Pathway: Ribosome - Nocardioides sp. L-11A
KEGG pathway nocd03010
Organism: Nocardioides sp. L-11A (Prokaryotes > Bacteria > Actinomycetota > Nocardioides)
Projected from a reference pathway through KEGG orthologs, so not all of it need apply to this organism.
Class: Genetic Information Processing > Translation

## Genes
* QJ852_14855: 23S ribosomal RNA [K01980]
* rplA (QJ852_22915): large subunit ribosomal protein L1 [K02863]
* rplJ (QJ852_22905): large subunit ribosomal protein L10 [K02864]
* rplK (QJ852_22920): large subunit ribosomal protein L11 [K02867]
* rplN (QJ852_06200): large subunit ribosomal protein L14 [K02874]
* rplO (QJ852_06245): large subunit ribosomal protein L15 [K02876]
* rplP (QJ852_06185): large subunit ribosomal protein L16 [K02878]
* rplQ (QJ852_06320): large subunit ribosomal protein L17 [K02879]
* rplR (QJ852_06230): large subunit ribosomal protein L18 [K02881]
* rplT (QJ852_14955): large subunit ribosomal protein L20 [K02887]
* rplU (QJ852_08835): large subunit ribosomal protein L21 [K02888]
* rplV (QJ852_06175): large subunit ribosomal protein L22 [K02890]
* rplW (QJ852_06160): large subunit ribosomal protein L23 [K02892]
* rplX (QJ852_06205): large subunit ribosomal protein L24 [K02895]
* rpmA (QJ852_08840): large subunit ribosomal protein L27 [K02899]
* rpmB (QJ852_09495): large subunit ribosomal protein L28 [K02902]
* rpmB (QJ852_24465): large subunit ribosomal protein L28 [K02902]
* rpmC (QJ852_06190): large subunit ribosomal protein L29 [K02904]
* rplC (QJ852_06150): large subunit ribosomal protein L3 [K02906]
* rpmD (QJ852_06240): large subunit ribosomal protein L30 [K02907]
* rpmF (QJ852_09525): large subunit ribosomal protein L32 [K02911]
* rpmF (QJ852_10560): large subunit ribosomal protein L32 [K02911]
* rpmF (QJ852_24480): large subunit ribosomal protein L32 [K02911]
* rpmG (QJ852_23150): large subunit ribosomal protein L33 [K02913]
* rpmG (QJ852_24460): large subunit ribosomal protein L33 [K02913]
* rpmH (QJ852_27250): large subunit ribosomal protein L34 [K02914]
* rpmI (QJ852_14960): large subunit ribosomal protein L35 [K02916]
* rpmJ (QJ852_06295): large subunit ribosomal protein L36 [K02919]
* ykgO (QJ852_24485): large subunit ribosomal protein L36 [K02919]
* rplE (QJ852_06210): large subunit ribosomal protein L5 [K02931]
* rplL (QJ852_22900): large subunit ribosomal protein L7/L12 [K02935]
* rplI (QJ852_26890): large subunit ribosomal protein L9 [K02939]
* rpsA (QJ852_15690): small subunit ribosomal protein S1 [K02945]
* rpsK (QJ852_06305): small subunit ribosomal protein S11 [K02948]
* rpsL (QJ852_21155): small subunit ribosomal protein S12 [K02950]
* rpsM (QJ852_06300): small subunit ribosomal protein S13 [K02952]
* rpsO (QJ852_16580): small subunit ribosomal protein S15 [K02956]
* rpsP (QJ852_09635): small subunit ribosomal protein S16 [K02959]
* rpsQ (QJ852_06195): small subunit ribosomal protein S17 [K02961]
* rpsR (QJ852_26895): small subunit ribosomal protein S18 [K02963]
* rpsS (QJ852_06170): small subunit ribosomal protein S19 [K02965]
* rpsB (QJ852_10100): small subunit ribosomal protein S2 [K02967]
* rpsC (QJ852_06180): small subunit ribosomal protein S3 [K02982]
* rpsD (QJ852_06310): small subunit ribosomal protein S4 [K02986]
* rpsE (QJ852_06235): small subunit ribosomal protein S5 [K02988]
* rpsF (QJ852_26905): small subunit ribosomal protein S6 [K02990]
* rpsG (QJ852_21150): small subunit ribosomal protein S7 [K02992]
* rpsH (QJ852_06220): small subunit ribosomal protein S8 [K02994]
* rpsI (QJ852_20830): small subunit ribosomal protein S9 [K02996]
